Pathway: Carbon metabolism - Amycolatopsis orientalis
KEGG pathway aori01200
Organism: Amycolatopsis orientalis (Prokaryotes > Bacteria > Actinomycetota > Amycolatopsis)
Genes are placed on KEGG's reference pathway by orthology. The organism may not use every step.
Class: Pathway map

Carbon metabolism is the most basic aspect of life. This map presents an overall view of central carbon metabolism, where the number of carbons is shown for each compound denoted by a circle, excluding a cofactor (CoA, CoM, THF, or THMPT) that is replaced by an asterisk. The map contains carbon utilization pathways of glycolysis (map00010), pentose phosphate pathway (map00030), and citrate cycle (map00020), and six known carbon fixation pathways (map00710 and map00720) as well as some pathways of methane metabolism (map00680). The six carbon fixation pathways are: (1) reductive pentose phosphate cycle (Calvin cycle) in plants and cyanobacteria that perform oxygenic photosynthesis, (2) reductive citrate cycle in photosynthetic green sulfur bacteria and some chemolithoautotrophs, (3) 3-hydroxypropionate bi-cycle in photosynthetic green nonsulfur bacteria, two variants of 4-hydroxybutyrate pathways in Crenarchaeota called (4) hydroxypropionate-hydroxybutyrate cycle and (5) dicarboxylate-hydroxybutyrate cycle, and (6) reductive acetyl-CoA pathway in methanogenic bacteria.

## Pentose phosphate pathway (Pentose phosphate cycle) (module M00004, complete in this genome)
Step 1: beta-D-Glucose 6-phosphate => D-Glucono-1,5-lactone 6-phosphate. beta-D-Glucose 6-phosphate + NADP+ <=> D-Glucono-1,5-lactone 6-phosphate + NADPH + H+ (R02736, EC 1.1.1.363, 1.1.1.49). Catalysed by glucose-6-phosphate 1-dehydrogenase: SD37_15005. Alternatively: beta-D-Glucose 6-phosphate + NAD+ <=> D-Glucono-1,5-lactone 6-phosphate + NADH + H+ (R10907, EC 1.1.1.363). Catalysed by glucose-6-phosphate 1-dehydrogenase: SD37_15005.
Step 2: D-Glucono-1,5-lactone 6-phosphate => 6-Phospho-D-gluconate. D-Glucono-1,5-lactone 6-phosphate + H2O <=> 6-Phospho-D-gluconate (R02035, EC 3.1.1.31). Catalysed by 6-phosphogluconolactonase: SD37_14995; 6-phosphogluconolactonase: SD37_18795, SD37_25020.
Step 3: 6-Phospho-D-gluconate => D-Ribulose 5-phosphate. 6-Phospho-D-gluconate + NADP+ <=> D-Ribulose 5-phosphate + CO2 + NADPH + H+ (R01528, EC 1.1.1.44). Catalysed by 6-phosphogluconate dehydrogenase: SD37_39190, SD37_41775. Alternatively: 6-Phospho-D-gluconate + NAD+ <=> D-Ribulose 5-phosphate + CO2 + NADH + H+ (R10221, EC 1.1.1.343). Catalysed by 6-phosphogluconate dehydrogenase: SD37_39190, SD37_41775.
Step 4: D-Ribulose 5-phosphate <=> D-Xylulose 5-phosphate (R01529, EC 5.1.3.1). Catalysed by ribulose-phosphate 3-epimerase: SD37_14825.
Step 5: From the product of step 3: D-Ribulose 5-phosphate <=> D-Ribose 5-phosphate. D-Ribose 5-phosphate <=> D-Ribulose 5-phosphate (R01056, EC 5.3.1.6). Catalysed by ribose 5-phosphate isomerase B: SD37_08315, SD37_31525.
Step 6: D-Ribose 5-phosphate + D-Xylulose 5-phosphate <=> Sedoheptulose 7-phosphate + D-Glyceraldehyde 3-phosphate. Sedoheptulose 7-phosphate + D-Glyceraldehyde 3-phosphate <=> D-Ribose 5-phosphate + D-Xylulose 5-phosphate (R01641, EC 2.2.1.1). Catalysed by transketolase: SD37_09950, SD37_15020, SD37_27650, SD37_27655.
Step 7: Sedoheptulose 7-phosphate + D-Glyceraldehyde 3-phosphate <=> D-Erythrose 4-phosphate + D-Fructose 6-phosphate (R08575, EC 2.2.1.2). Catalysed by transaldolase: SD37_15015.
Step 8: D-Erythrose 4-phosphate + D-Xylulose 5-phosphate <=> D-Fructose 6-phosphate + D-Glyceraldehyde 3-phosphate. D-Fructose 6-phosphate + D-Glyceraldehyde 3-phosphate <=> D-Erythrose 4-phosphate + D-Xylulose 5-phosphate (R01067, EC 2.2.1.1). Catalysed by transketolase: SD37_09950, SD37_15020, SD37_27650, SD37_27655.
Step 9: D-Fructose 6-phosphate <=> alpha-D-Glucose 6-phosphate. alpha-D-Glucose 6-phosphate <=> D-Fructose 6-phosphate (R13199, EC 5.3.1.9). Catalysed by glucose-6-phosphate isomerase: SD37_15010.
Step 10: alpha-D-Glucose 6-phosphate <=> beta-D-Glucose 6-phosphate (R02739, EC 5.3.1.9). Catalysed by glucose-6-phosphate isomerase: SD37_15010.

## Glycolysis (Embden-Meyerhof pathway), glucose => pyruvate (module M00001, complete in this genome)
Step 1: alpha-D-Glucose => alpha-D-Glucose 6-phosphate. ATP + alpha-D-Glucose <=> ADP + alpha-D-Glucose 6-phosphate (R01786, EC 2.7.1.2). Catalysed by glucokinase: SD37_13135, SD37_32695. Alternatively: Polyphosphate + alpha-D-Glucose <=> Polyphosphate + alpha-D-Glucose 6-phosphate (R02189, EC 2.7.1.63). Catalysed by polyphosphate glucokinase: SD37_13990.
Step 2: alpha-D-Glucose 6-phosphate <=> D-Fructose 6-phosphate. Reaction R13199 (SD37_15010), as in step 9 of module M00004.
Step 3: D-Fructose 6-phosphate => D-Fructose 1,6-bisphosphate. ATP + D-Fructose 6-phosphate <=> ADP + D-Fructose 1,6-bisphosphate (R00756, EC 2.7.1.11). Catalysed by ATP-dependent phosphofructokinase / diphosphate-dependent phosphofructokinase: SD37_13175.
Step 4: D-Fructose 1,6-bisphosphate <=> Glycerone phosphate + D-Glyceraldehyde 3-phosphate (R01068, EC 4.1.2.13). Catalysed by fructose-bisphosphate aldolase, class II: SD37_01370, SD37_25540.
Step 5: Glycerone phosphate <=> D-Glyceraldehyde 3-phosphate. D-Glyceraldehyde 3-phosphate <=> Glycerone phosphate (R01015, EC 5.3.1.1). Catalysed by triosephosphate isomerase (TIM): SD37_14970.
Step 6: D-Glyceraldehyde 3-phosphate <=> 3-Phospho-D-glyceroyl phosphate. D-Glyceraldehyde 3-phosphate + Orthophosphate + NAD+ <=> 3-Phospho-D-glyceroyl phosphate + NADH + H+ (R01061, EC 1.2.1.12). Catalysed by glyceraldehyde 3-phosphate dehydrogenase (phosphorylating): SD37_14960.
Step 7: 3-Phospho-D-glyceroyl phosphate <=> 3-Phospho-D-glycerate. ATP + 3-Phospho-D-glycerate <=> ADP + 3-Phospho-D-glyceroyl phosphate (R01512, EC 2.7.2.3). Catalysed by phosphoglycerate kinase: pgk (SD37_14965).
Step 8: 3-Phospho-D-glycerate <=> 2-Phospho-D-glycerate. 2-Phospho-D-glycerate <=> 3-Phospho-D-glycerate (R01518, EC 5.4.2.11). Catalysed by 2,3-bisphosphoglycerate-dependent phosphoglycerate mutase: SD37_38925; 2,3-bisphosphoglycerate-dependent phosphoglycerate mutase: SD37_05935, SD37_25255.
Step 9: 2-Phospho-D-glycerate <=> Phosphoenolpyruvate. 2-Phospho-D-glycerate <=> Phosphoenolpyruvate + H2O (R00658, EC 4.2.1.11). Catalysed by enolase 1/2/3: SD37_05795.
Step 10: Phosphoenolpyruvate => Pyruvate. ATP + Pyruvate <=> ADP + Phosphoenolpyruvate (R00200, EC 2.7.1.40). Catalysed by pyruvate kinase: SD37_13215.

## Citrate cycle (TCA cycle, Krebs cycle) (module M00009, complete in this genome)
Step 1: Acetyl-CoA + Oxaloacetate <=> Citrate. Citrate + CoA <=> Acetyl-CoA + H2O + Oxaloacetate (R00351, EC 2.3.3.1). Catalysed by citrate synthase: SD37_04290, SD37_04465.
Step 2: Citrate => Isocitrate. Citrate <=> cis-Aconitate + H2O (R01325, EC 4.2.1.3). Catalysed by aconitate hydratase: SD37_19310. Then: Isocitrate <=> cis-Aconitate + H2O (R01900, EC 4.2.1.3). Catalysed by aconitate hydratase: SD37_19310. Alternatively: Citrate <=> Isocitrate (R01324, EC 4.2.1.3). Catalysed by aconitate hydratase: SD37_19310.
Step 3: Isocitrate => 2-Oxoglutarate. Isocitrate + NADP+ <=> Oxalosuccinate + NADPH + H+ (R01899, EC 1.1.1.42). Catalysed by isocitrate dehydrogenase: SD37_37060. Then: Oxalosuccinate <=> 2-Oxoglutarate + CO2 (R00268, EC 1.1.1.42). Catalysed by isocitrate dehydrogenase: SD37_37060. Alternatively: Isocitrate + NADP+ <=> 2-Oxoglutarate + CO2 + NADPH + H+ (R00267, EC 1.1.1.42). Catalysed by isocitrate dehydrogenase: SD37_37060.
Step 4: 2-Oxoglutarate + Enzyme N6-(lipoyl)lysine => [Dihydrolipoyllysine-residue succinyltransferase] S-succinyldihydrolipoyllysine. 2-Oxoglutarate + Thiamin diphosphate <=> 3-Carboxy-1-hydroxypropyl-ThPP + CO2 (R00621, EC 1.2.4.2). Catalysed by multifunctional 2-oxoglutarate metabolism enzyme: kgd (SD37_06840). Then: 3-Carboxy-1-hydroxypropyl-ThPP + Enzyme N6-(lipoyl)lysine <=> [Dihydrolipoyllysine-residue succinyltransferase] S-succinyldihydrolipoyllysine + Thiamin diphosphate (R03316, EC 1.2.4.2). Catalysed by multifunctional 2-oxoglutarate metabolism enzyme: kgd. Alternatively: 2-Oxoglutarate + Enzyme N6-(lipoyl)lysine <=> [Dihydrolipoyllysine-residue succinyltransferase] S-succinyldihydrolipoyllysine + CO2 (R01700, EC 1.2.4.2). Catalysed by multifunctional 2-oxoglutarate metabolism enzyme: kgd.
Step 5: [Dihydrolipoyllysine-residue succinyltransferase] S-succinyldihydrolipoyllysine => Succinyl-CoA + Enzyme N6-(dihydrolipoyl)lysine. Succinyl-CoA + Enzyme N6-(dihydrolipoyl)lysine <=> CoA + [Dihydrolipoyllysine-residue succinyltransferase] S-succinyldihydrolipoyllysine (R02570, EC 2.3.1.61). Catalysed by multifunctional 2-oxoglutarate metabolism enzyme: kgd.
Step 6: Enzyme N6-(dihydrolipoyl)lysine => Enzyme N6-(lipoyl)lysine. Enzyme N6-(dihydrolipoyl)lysine + NAD+ <=> Enzyme N6-(lipoyl)lysine + NADH + H+ (R07618, EC 1.8.1.4). Catalysed by dihydrolipoyl dehydrogenase: SD37_28165, SD37_32275.
  Alternative to steps 4-5: 2-Oxoglutarate <=> Succinyl-CoA. 2 Reduced ferredoxin + Succinyl-CoA + CO2 + 2 H+ <=> 2 Oxidized ferredoxin + 2-Oxoglutarate + CoA (R01197, EC 1.2.7.11, 1.2.7.3). Catalysed by 2-oxoglutarate/2-oxoacid ferredoxin oxidoreductase subunit alpha: SD37_38480; 2-oxoglutarate/2-oxoacid ferredoxin oxidoreductase subunit beta: SD37_11055, SD37_38485.
Step 7: Succinyl-CoA <=> Succinate. ATP + Succinate + CoA <=> ADP + Orthophosphate + Succinyl-CoA (R00405, EC 6.2.1.5). Catalysed by succinyl-CoA synthetase alpha subunit: SD37_37250; succinyl-CoA synthetase beta subunit: SD37_37255.
Step 8: Succinate <=> Fumarate. Quinone + Succinate <=> Hydroquinone + Fumarate (R02164, EC 1.3.5.1). Catalysed by succinate dehydrogenase flavoprotein subunit: SD37_12715, SD37_36965; succinate dehydrogenase iron-sulfur subunit: SD37_12720, SD37_36970; succinate dehydrogenase cytochrome b subunit: SD37_36955; succinate dehydrogenase membrane anchor subunit: SD37_36960.
Step 9: Fumarate <=> (S)-Malate. (S)-Malate <=> Fumarate + H2O (R01082, EC 4.2.1.2). Catalysed by fumarate hydratase, class I: SD37_13800; fumarate hydratase, class II: aspA (SD37_06275).
Step 10: (S)-Malate <=> Oxaloacetate. (S)-Malate + NAD+ <=> Oxaloacetate + NADH + H+ (R00342, EC 1.1.1.37). Catalysed by malate dehydrogenase: SD37_20935.

## Glyoxylate cycle (module M00012, complete in this genome)
Step 1: Acetyl-CoA + Oxaloacetate <=> Citrate. Reaction R00351 (SD37_04290, SD37_04465), as in step 1 of module M00009.
Step 2: Citrate => cis-Aconitate. Reaction R01325 (SD37_19310), as in step 2 of module M00009.
Step 3: cis-Aconitate => Isocitrate. Reaction R01900 (SD37_19310), as in step 2 of module M00009.
Step 4: Isocitrate => Glyoxylate. Isocitrate <=> Succinate + Glyoxylate (R00479, EC 4.1.3.1). Catalysed by isocitrate/methylisocitrate lyase: SD37_08910.
Step 5: Acetyl-CoA + Glyoxylate => (S)-Malate. (S)-Malate + CoA <=> Acetyl-CoA + H2O + Glyoxylate (R00472, EC 2.3.3.9). Catalysed by malate synthase: SD37_08915, SD37_29235. Alternatively: L-Malyl-CoA <=> Acetyl-CoA + Glyoxylate (R00473, EC 4.1.3.24). Catalysed by malyl-CoA/(S)-citramalyl-CoA lyase: SD37_41460. Then: L-Malyl-CoA + H2O <=> (S)-Malate + CoA (R10612). No gene is listed for this reaction.
Step 6: (S)-Malate <=> Oxaloacetate. Reaction R00342 (SD37_20935), as in step 10 of module M00009.

## Entner-Doudoroff pathway, glucose-6P => glyceraldehyde-3P + pyruvate (module M00008, complete in this genome)
Step 1: beta-D-Glucose 6-phosphate => D-Glucono-1,5-lactone 6-phosphate. Reaction R02736 (SD37_15005), as in step 1 of module M00004.
Step 2: D-Glucono-1,5-lactone 6-phosphate => 6-Phospho-D-gluconate. Reaction R02035 (SD37_14995, SD37_18795, SD37_25020), as in step 2 of module M00004.
Step 3: 6-Phospho-D-gluconate => 2-Dehydro-3-deoxy-6-phospho-D-gluconate. 6-Phospho-D-gluconate <=> 2-Dehydro-3-deoxy-6-phospho-D-gluconate + H2O (R02036, EC 4.2.1.12). Catalysed by phosphogluconate dehydratase: SD37_12700.
Step 4: 2-Dehydro-3-deoxy-6-phospho-D-gluconate <=> D-Glyceraldehyde 3-phosphate + Pyruvate (R05605, EC 4.1.2.14). Catalysed by 2-dehydro-3-deoxyphosphogluconate aldolase / (4S)-4-hydroxy-2-oxoglutarate aldolase: SD37_07910, SD37_12695.

## Glycine cleavage system (module M00621, complete in this genome)
Step 1: Glycine + Lipoylprotein <=> [Protein]-S8-aminomethyldihydrolipoyllysine + CO2 (R03425, EC 1.4.4.2). Catalysed by glycine cleavage system P protein (glycine dehydrogenase): SD37_19165, SD37_29705.
Step 2: [Protein]-S8-aminomethyldihydrolipoyllysine + Tetrahydrofolate <=> Dihydrolipoylprotein + 5,10-Methylenetetrahydrofolate + Ammonia (R04125, EC 2.1.2.10). Catalysed by glycine cleavage system T protein (aminomethyltransferase): SD37_29700.
Step 3: Dihydrolipoylprotein => Lipoylprotein. Dihydrolipoylprotein + NAD+ <=> Lipoylprotein + NADH + H+ (R03815, EC 1.8.1.4). Catalysed by dihydrolipoyl dehydrogenase: SD37_28165, SD37_32275.
Step 4: From the substrate of step 2: Glycine + Tetrahydrofolate => Ammonia + 5,10-Methylenetetrahydrofolate. Glycine + Tetrahydrofolate + NAD+ <=> 5,10-Methylenetetrahydrofolate + Ammonia + CO2 + NADH + H+ (R01221, EC 1.4.1.27). Catalysed by glycine cleavage system P protein (glycine dehydrogenase): SD37_19165, SD37_29705; dihydrolipoyl dehydrogenase: SD37_28165, SD37_32275; glycine cleavage system T protein (aminomethyltransferase): SD37_29700; glycine cleavage system H protein: SD37_19135, SD37_29695.

## Serine biosynthesis, glycerate-3P => serine (module M00020, complete in this genome)
Step 1: 3-Phospho-D-glycerate => 3-Phosphonooxypyruvate. 3-Phospho-D-glycerate + NAD+ <=> 3-Phosphonooxypyruvate + NADH + H+ (R01513, EC 1.1.1.95). Catalysed by D-3-phosphoglycerate dehydrogenase / 2-oxoglutarate reductase: SD37_09165.
Step 2: 3-Phosphonooxypyruvate => O-Phospho-L-serine. O-Phospho-L-serine + 2-Oxoglutarate <=> 3-Phosphonooxypyruvate + L-Glutamate (R04173, EC 2.6.1.52). Catalysed by phosphoserine aminotransferase: SD37_04220.
Step 3: O-Phospho-L-serine => L-Serine. O-Phospho-L-serine + H2O <=> L-Serine + Orthophosphate (R00582, EC 3.1.3.3). Catalysed by phosphoserine phosphatase: SD37_07875, SD37_39235.

## Propanoyl-CoA metabolism, propanoyl-CoA => succinyl-CoA (module M00741, complete in this genome)
Step 1: Propanoyl-CoA => (S)-Methylmalonyl-CoA. ATP + Propanoyl-CoA + HCO3- <=> ADP + Orthophosphate + (S)-Methylmalonyl-CoA (R01859, EC 6.4.1.3). Catalysed by propionyl-CoA carboxylase beta subunit: SD37_17635; acetyl-CoA/propionyl-CoA/long-chain acyl-CoA carboxylase, biotin carboxylase, biotin carboxyl carrier protein: SD37_36605; propionyl-CoA/long-chain acyl-CoA carboxylase carboxyl transferase subunit: SD37_36545; acyl-CoA carboxylase epsilon subunit: SD37_36550.
Step 2: (S)-Methylmalonyl-CoA => (R)-Methylmalonyl-CoA. (R)-Methylmalonyl-CoA <=> (S)-Methylmalonyl-CoA (R02765, EC 5.1.99.1). Catalysed by methylmalonyl-CoA/ethylmalonyl-CoA epimerase: SD37_08585.
Step 3: (R)-Methylmalonyl-CoA <=> Succinyl-CoA (R00833, EC 5.4.99.2). Catalysed by methylmalonyl-CoA mutase: SD37_36695, SD37_36700.

## Reductive pentose phosphate cycle (Calvin cycle) (module M00165, partly present)
Step 1: CO2 + D-Ribulose 1,5-bisphosphate => 3-Phospho-D-glycerate. Reaction R00024. No gene is listed for this step.
Step 2: 3-Phospho-D-glycerate <=> 3-Phospho-D-glyceroyl phosphate. Reaction R01512 (pgk), as in step 7 of module M00001.
Step 3: 3-Phospho-D-glyceroyl phosphate <=> D-Glyceraldehyde 3-phosphate. Reaction R01061 (SD37_14960), as in step 6 of module M00001.
Step 4: D-Glyceraldehyde 3-phosphate <=> Glycerone phosphate. Reaction R01015 (SD37_14970), as in step 5 of module M00001.
Step 5: D-Glyceraldehyde 3-phosphate + Glycerone phosphate <=> D-Fructose 1,6-bisphosphate. Reaction R01068 (SD37_01370, SD37_25540), as in step 4 of module M00001.
Step 6: D-Fructose 1,6-bisphosphate => D-Fructose 6-phosphate. D-Fructose 1,6-bisphosphate + H2O <=> D-Fructose 6-phosphate + Orthophosphate (R00762, EC 3.1.3.11). Catalysed by fructose-1,6-bisphosphatase II: SD37_06290.
Step 7: D-Fructose 6-phosphate + D-Glyceraldehyde 3-phosphate <=> D-Erythrose 4-phosphate + D-Xylulose 5-phosphate. Reaction R01067 (SD37_09950, SD37_15020, SD37_27650, SD37_27655), as in step 8 of module M00004.
Step 8: D-Erythrose 4-phosphate + Glycerone phosphate => Sedoheptulose 1,7-bisphosphate. Sedoheptulose 1,7-bisphosphate <=> Glycerone phosphate + D-Erythrose 4-phosphate (R01829, EC 4.1.2.13). Catalysed by fructose-bisphosphate aldolase, class II: SD37_01370, SD37_25540.
Step 9: From the product of step 7: D-Erythrose 4-phosphate + D-Fructose 6-phosphate <=> Sedoheptulose 7-phosphate + D-Glyceraldehyde 3-phosphate. Reaction R08575 (SD37_15015), as in step 7 of module M00004.
Step 10: From the product of step 8: Sedoheptulose 1,7-bisphosphate => Sedoheptulose 7-phosphate. Reaction R01845. No gene is listed for this step.
Step 11: Sedoheptulose 7-phosphate + D-Glyceraldehyde 3-phosphate <=> D-Ribose 5-phosphate + D-Xylulose 5-phosphate. Reaction R01641 (SD37_09950, SD37_15020, SD37_27650, SD37_27655), as in step 6 of module M00004.
Step 12: D-Ribose 5-phosphate <=> D-Ribulose 5-phosphate. Reaction R01056 (SD37_08315, SD37_31525), as in step 5 of module M00004.
Step 13: From the product of step 11: D-Xylulose 5-phosphate <=> D-Ribulose 5-phosphate. Reaction R01529 (SD37_14825), as in step 4 of module M00004.
Step 14: D-Ribulose 5-phosphate => D-Ribulose 1,5-bisphosphate. Reaction R01523. No gene is listed for this step.

## Ethylmalonyl pathway (module M00373, partly present)
Step 1: Acetyl-CoA <=> Acetoacetyl-CoA. 2 Acetyl-CoA <=> CoA + Acetoacetyl-CoA (R00238, EC 2.3.1.9). Catalysed by acetyl-CoA C-acetyltransferase: SD37_00735, SD37_06020, SD37_06995, SD37_08590, SD37_09445, SD37_13570, SD37_13690, SD37_13710, SD37_32355.
Step 2: Acetoacetyl-CoA <=> (R)-3-Hydroxybutanoyl-CoA. Reaction R01977. No gene is listed for this step.
Step 3: (R)-3-Hydroxybutanoyl-CoA <=> Crotonoyl-CoA. Reaction R03027. No gene is listed for this step.
Step 4: Crotonoyl-CoA => (2S)-Ethylmalonyl-CoA. (2S)-Ethylmalonyl-CoA + NADP+ <=> Crotonoyl-CoA + CO2 + NADPH + H+ (R09291, EC 1.3.1.85). Catalysed by crotonyl-CoA carboxylase/reductase: SD37_26720.
Step 5: (2S)-Ethylmalonyl-CoA <=> (2R)-Ethylmalonyl-CoA (R09979, EC 5.1.99.1). Catalysed by methylmalonyl-CoA/ethylmalonyl-CoA epimerase: SD37_08585.
Step 6: (2R)-Ethylmalonyl-CoA <=> (2S)-Methylsuccinyl-CoA (R09292, EC 5.4.99.63). Catalysed by ethylmalonyl-CoA mutase: SD37_07695.
Step 7: (2S)-Methylsuccinyl-CoA => 2-Methylfumaryl-CoA. Reaction R09293. No gene is listed for this step.
Step 8: 2-Methylfumaryl-CoA <=> L-erythro-3-Methylmalyl-CoA. Reaction R05076. No gene is listed for this step.
Step 9: L-erythro-3-Methylmalyl-CoA <=> Propanoyl-CoA + Glyoxylate. Propanoyl-CoA + Glyoxylate <=> L-erythro-3-Methylmalyl-CoA (R00934, EC 4.1.3.24). Catalysed by malyl-CoA/(S)-citramalyl-CoA lyase: SD37_41460.
Step 10: Glyoxylate <=> L-Malyl-CoA. Reaction R00473 (SD37_41460), as in step 5 of module M00012.
Step 11: L-Malyl-CoA => (S)-Malate. Reaction R10612. No gene is listed for this step.
Step 12: From the product of step 9: Propanoyl-CoA => (S)-Methylmalonyl-CoA. Reaction R01859 (SD37_17635, SD37_36605, SD37_36545, SD37_36550), as in step 1 of module M00741.
Step 13: (S)-Methylmalonyl-CoA => (R)-Methylmalonyl-CoA. Reaction R02765 (SD37_08585), as in step 2 of module M00741.
Step 14: (R)-Methylmalonyl-CoA => Succinyl-CoA. Reaction R00833 (SD37_36695, SD37_36700), as in step 3 of module M00741.

## Reductive citrate cycle (Arnon-Buchanan cycle) (module M00173, partly present)
Step 1: Acetyl-CoA <=> Pyruvate. 2 Reduced ferredoxin + Acetyl-CoA + CO2 + 2 H+ <=> 2 Oxidized ferredoxin + Pyruvate + CoA (R01196, EC 1.2.7.11). Catalysed by 2-oxoglutarate/2-oxoacid ferredoxin oxidoreductase subunit alpha: SD37_38480; 2-oxoglutarate/2-oxoacid ferredoxin oxidoreductase subunit beta: SD37_11055, SD37_38485.
Step 2: Pyruvate => Phosphoenolpyruvate. Reaction R00199 or R00206. No gene is listed for this step.
Step 3: Phosphoenolpyruvate => Oxaloacetate. Reaction R00345. No gene is listed for this step.
  Alternative to steps 2-3: Pyruvate => Oxaloacetate. ATP + Pyruvate + HCO3- <=> ADP + Orthophosphate + Oxaloacetate (R00344, EC 6.4.1.1). Catalysed by pyruvate carboxylase: SD37_29940.
Step 4: Oxaloacetate <=> (S)-Malate. Reaction R00342 (SD37_20935), as in step 10 of module M00009.
Step 5: (S)-Malate <=> Fumarate. Reaction R01082 (SD37_13800, aspA), as in step 9 of module M00009.
Step 6: Fumarate <=> Succinate. Reaction R02164 (SD37_12715, SD37_36965, SD37_12720, SD37_36970, SD37_36955, SD37_36960), as in step 8 of module M00009.
Step 7: Succinate <=> Succinyl-CoA. Reaction R00405 (SD37_37250, SD37_37255), as in step 7 of module M00009.
Step 8: Succinyl-CoA <=> 2-Oxoglutarate. Reaction R01197 (SD37_38480, SD37_11055, SD37_38485), as in the alternative to steps 4-5 of module M00009.
Step 9: 2-Oxoglutarate <=> Isocitrate. Reaction R00267 (SD37_37060), as in step 3 of module M00009.
Step 10: Isocitrate => cis-Aconitate. Reaction R01900 (SD37_19310), as in step 2 of module M00009.
Step 11: cis-Aconitate => Citrate. Reaction R01325 (SD37_19310), as in step 2 of module M00009.
Step 12: Citrate => (3S)-Citryl-CoA. Reaction R01322. No gene is listed for this step.
Step 13: (3S)-Citryl-CoA => Oxaloacetate + Acetyl-CoA. Reaction R00354. No gene is listed for this step.

## Photorespiration (module M00532, partly present)
Step 1: D-Ribulose 1,5-bisphosphate => 2-Phosphoglycolate + 3-Phospho-D-glycerate. Reaction R03140. No gene is listed for this step.
Step 2: 2-Phosphoglycolate => Glycolate. Reaction R01334. No gene is listed for this step.
Step 3: Glycolate + Oxygen => Glyoxylate + Hydrogen peroxide. Reaction R00475. No gene is listed for this step.
Step 4: Hydrogen peroxide => Oxygen. 2 Hydrogen peroxide <=> Oxygen + 2 H2O (R00009, EC 1.11.1.6). Catalysed by catalase: SD37_02360, SD37_16175.
Step 5: From the product of step 3: Glyoxylate + L-Glutamate => 2-Oxoglutarate + Glycine. Glycine + 2-Oxoglutarate <=> Glyoxylate + L-Glutamate (R00372, EC 2.6.1.44). Catalysed by alanine-glyoxylate transaminase / serine-glyoxylate transaminase / serine-pyruvate transaminase: SD37_17675.
  Alternative to step 5: Glyoxylate => Glycine. L-Alanine + Glyoxylate <=> Pyruvate + Glycine (R00369, EC 2.6.1.44). Catalysed by alanine-glyoxylate transaminase / serine-glyoxylate transaminase / serine-pyruvate transaminase: SD37_17675.
Step 6: Glycine => L-Serine. 5,10-Methylenetetrahydrofolate + Glycine + H2O <=> Tetrahydrofolate + L-Serine (R00945, EC 2.1.2.1). Catalysed by glycine hydroxymethyltransferase: glyA (SD37_02865), SD37_29690.
Step 7: L-Serine + Glyoxylate <=> Hydroxypyruvate + Glycine (R00588, EC 2.6.1.45). Catalysed by alanine-glyoxylate transaminase / serine-glyoxylate transaminase / serine-pyruvate transaminase: SD37_17675.
Step 8: Hydroxypyruvate => D-Glycerate. Reaction R01388 or R01392. No gene is listed for this step.
Step 9: D-Glycerate => 3-Phospho-D-glycerate. Reaction R01514. No gene is listed for this step.
Step 10: From the product of step 7: Glycine => Ammonia. Reaction R01221 (SD37_19165, SD37_29705, SD37_28165, SD37_32275, SD37_29700, SD37_19135, SD37_29695), as in step 4 of module M00621.

## Further reactions
  Acetyl-CoA => Malonyl-CoA. ATP + Acetyl-CoA + HCO3- <=> ADP + Orthophosphate + Malonyl-CoA (R00742, EC 6.4.1.2). Catalysed by acetyl-CoA/propionyl-CoA/long-chain acyl-CoA carboxylase, biotin carboxylase, biotin carboxyl carrier protein: SD37_36605.
  3-Hydroxypropionyl-CoA => Propenoyl-CoA. 3-Hydroxypropionyl-CoA <=> Propenoyl-CoA + H2O (R03045, EC 4.2.1.17). Catalysed by 3-hydroxyacyl-CoA dehydrogenase / enoyl-CoA hydratase / 3-hydroxybutyryl-CoA epimerase: SD37_07000, SD37_09440.
  (3S)-Citramalyl-CoA <=> Acetyl-CoA + Pyruvate (R00237, EC 4.1.3.25). Catalysed by malyl-CoA/(S)-citramalyl-CoA lyase: SD37_41460.
  Crotonoyl-CoA <=> (S)-3-Hydroxybutanoyl-CoA. (S)-3-Hydroxybutanoyl-CoA <=> Crotonoyl-CoA + H2O (R03026, EC 4.2.1.17). Catalysed by 3-hydroxyacyl-CoA dehydrogenase / enoyl-CoA hydratase / 3-hydroxybutyryl-CoA epimerase: SD37_07000, SD37_09440.
  (S)-3-Hydroxybutanoyl-CoA <=> Acetoacetyl-CoA. (S)-3-Hydroxybutanoyl-CoA + NAD+ <=> Acetoacetyl-CoA + NADH + H+ (R01975, EC 1.1.1.35). Catalysed by 3-hydroxyacyl-CoA dehydrogenase / enoyl-CoA hydratase / 3-hydroxybutyryl-CoA epimerase: SD37_07000, SD37_09440.
  (S)-Malate <=> Pyruvate. (S)-Malate + NAD+ <=> Pyruvate + CO2 + NADH + H+ (R00214, EC 1.1.1.38). Catalysed by malate dehydrogenase (oxaloacetate-decarboxylating): SD37_03910, SD37_06790.
  5,10-Methylenetetrahydromethanopterin => 5-Methyl-5,6,7,8-tetrahydromethanopterin. 5,10-Methylenetetrahydromethanopterin + Reduced coenzyme F420 <=> 5-Methyl-5,6,7,8-tetrahydromethanopterin + Coenzyme F420 (R04464, EC 1.5.98.2). Catalysed by 5,10-methylenetetrahydromethanopterin reductase: SD37_34555.
  Acetate => Acetyl-CoA. ATP + Acetate + CoA <=> AMP + Diphosphate + Acetyl-CoA (R00235, EC 6.2.1.1). Catalysed by acetyl-CoA synthetase: SD37_02585, SD37_19080, SD37_22220.
  10-Formyltetrahydrofolate => 5,10-Methenyltetrahydrofolate. 5,10-Methenyltetrahydrofolate + H2O <=> 10-Formyltetrahydrofolate + H+ (R01655, EC 3.5.4.9). Catalysed by methylenetetrahydrofolate dehydrogenase (NADP+) / methenyltetrahydrofolate cyclohydrolase: SD37_21230; methenyltetrahydrofolate cyclohydrolase: SD37_21225.
  5,10-Methenyltetrahydrofolate => 5,10-Methylenetetrahydrofolate. 5,10-Methylenetetrahydrofolate + NADP+ <=> 5,10-Methenyltetrahydrofolate + NADPH (R01220, EC 1.5.1.5). Catalysed by methylenetetrahydrofolate dehydrogenase (NADP+) / methenyltetrahydrofolate cyclohydrolase: SD37_21230.
  5,10-Methylenetetrahydrofolate => 5-Methyltetrahydrofolate. 5-Methyltetrahydrofolate + NAD+ <=> 5,10-Methylenetetrahydrofolate + NADH + H+ (R07168, EC 1.5.1.54). Catalysed by methylenetetrahydrofolate reductase (NADH): SD37_12605.
  Propanoyl-CoA => Propenoyl-CoA. Electron-transferring flavoprotein + Propanoyl-CoA <=> Reduced electron-transferring flavoprotein + Propenoyl-CoA (R04432, EC 1.3.8.1). Catalysed by butyryl-CoA dehydrogenase: SD37_23125.
  Propanoyl-CoA => Propenoyl-CoA. Propanoyl-CoA + Oxygen <=> Propenoyl-CoA + Hydrogen peroxide (R12356, EC 1.3.3.6). Catalysed by acyl-CoA oxidase: SD37_06160, SD37_09595.
  3-Oxopropanoate => Acetyl-CoA. 3-Oxopropanoate + CoA + NAD+ <=> Acetyl-CoA + CO2 + NADH + H+ (R00705, EC 1.2.1.18, 1.2.1.27). Catalysed by malonate-semialdehyde dehydrogenase (acetylating) / methylmalonate-semialdehyde dehydrogenase: SD37_25590, SD37_30795.
  3-Oxopropanoate => Acetyl-CoA. 3-Oxopropanoate + CoA + NADP+ <=> Acetyl-CoA + CO2 + NADPH + H+ (R00706, EC 1.2.1.18). Catalysed by malonate-semialdehyde dehydrogenase (acetylating) / methylmalonate-semialdehyde dehydrogenase: SD37_25590, SD37_30795.
  2-Dehydro-3-deoxy-D-gluconate => 2-Dehydro-3-deoxy-6-phospho-D-gluconate. ATP + 2-Dehydro-3-deoxy-D-gluconate <=> ADP + 2-Dehydro-3-deoxy-6-phospho-D-gluconate (R01541, EC 2.7.1.45). Catalysed by 2-dehydro-3-deoxygluconokinase: SD37_25000.
  O-Acetyl-L-serine + Hydrogen sulfide => L-Cysteine. O-Acetyl-L-serine + Hydrogen sulfide <=> L-Cysteine + Acetate (R00897, EC 2.5.1.47). Catalysed by cysteine synthase: SD37_38690.
  D-Ribose 5-phosphate <=> 5-Phospho-alpha-D-ribose 1-diphosphate. ATP + D-Ribose 5-phosphate <=> AMP + 5-Phospho-alpha-D-ribose 1-diphosphate (R01049, EC 2.7.6.1). Catalysed by ribose-phosphate pyrophosphokinase: SD37_05605, SD37_41435.
  2-Oxoglutarate <=> L-Glutamate. L-Glutamate + NADP+ + H2O <=> 2-Oxoglutarate + Ammonia + NADPH + H+ (R00248, EC 1.4.1.3). Catalysed by glutamate dehydrogenase (NAD(P)+): SD37_19235.
  L-Glutamate => L-threo-3-Methylaspartate. L-threo-3-Methylaspartate <=> L-Glutamate (R00262, EC 5.4.99.1). Catalysed by methylaspartate mutase sigma subunit: SD37_16085; methylaspartate mutase epsilon subunit: SD37_16090.
  (Z)-But-2-ene-1,2,3-tricarboxylate <=> (2S,3R)-3-Hydroxybutane-1,2,3-tricarboxylate. (2S,3R)-3-Hydroxybutane-1,2,3-tricarboxylate <=> (Z)-But-2-ene-1,2,3-tricarboxylate + H2O (R04425, EC 4.2.1.99). Catalysed by aconitate hydratase A / 2-methylisocitrate dehydratase: SD37_19310.
  Pyruvate => Acetyl-CoA. Pyruvate + CoA + NAD+ <=> Acetyl-CoA + CO2 + NADH + H+ (R00209, EC 1.2.1.104). Catalysed by pyruvate dehydrogenase E1 component: SD37_28395; dihydrolipoyl dehydrogenase: SD37_28165, SD37_32275; pyruvate dehydrogenase E2 component (dihydrolipoyllysine-residue acetyltransferase): SD37_28170.
  Butanoyl-CoA => Crotonoyl-CoA. Butanoyl-CoA + FAD <=> FADH2 + Crotonoyl-CoA (R01175, EC 1.3.3.6, 1.3.8.1). Catalysed by acyl-CoA oxidase: SD37_06160, SD37_09595; butyryl-CoA dehydrogenase: SD37_23125.
  Crotonoyl-CoA => Butanoyl-CoA. Butanoyl-CoA + NADP+ <=> Crotonoyl-CoA + NADPH + H+ (R09738, EC 1.3.1.86). Catalysed by crotonyl-CoA reductase: SD37_08570.
  (S)-3-Hydroxybutanoyl-CoA <=> Acetoacetyl-CoA. (S)-3-Hydroxybutanoyl-CoA + NADP+ <=> Acetoacetyl-CoA + NADPH + H+ (R01976, EC 1.1.1.157). Catalysed by 3-hydroxybutyryl-CoA dehydrogenase: SD37_01780, SD37_02090, SD37_07785, SD37_10660.
  2-Oxoglutarate => Succinyl-CoA. 2-Oxoglutarate + CoA + NAD+ <=> Succinyl-CoA + CO2 + NADH + H+ (R08549, EC 1.2.1.105). Catalysed by dihydrolipoyl dehydrogenase: SD37_28165, SD37_32275; multifunctional 2-oxoglutarate metabolism enzyme: kgd.
  alpha-D-Glucose 6-phosphate <=> beta-D-Fructose 6-phosphate (R02740, EC 5.3.1.9). Catalysed by glucose-6-phosphate isomerase: SD37_15010.
  L-Serine => Ammonia + Pyruvate. L-Serine <=> Pyruvate + Ammonia (R00220, EC 4.3.1.17, 4.3.1.19). Catalysed by L-serine dehydratase: SD37_29680; threonine dehydratase: SD37_02150, SD37_06060, SD37_08895, SD37_09415, SD37_29455.
  D-Gluconic acid => 6-Phospho-D-gluconate. ATP + D-Gluconic acid <=> ADP + 6-Phospho-D-gluconate (R01737, EC 2.7.1.12). Catalysed by gluconokinase: SD37_35420.
  D-Glucono-1,5-lactone => D-Gluconic acid. D-Glucono-1,5-lactone + H2O <=> D-Gluconic acid (R01519, EC 3.1.1.17). Catalysed by gluconolactonase: SD37_27720.

## Modules complete in this genome
  Serine biosynthesis, glycerate-3P => serine (M00020)
  Citrate cycle, first carbon oxidation, oxaloacetate => 2-oxoglutarate (M00010)
  Citrate cycle, second carbon oxidation, 2-oxoglutarate => oxaloacetate (M00011)
  Glyoxylate cycle (M00012)
  Glycolysis, core module involving three-carbon compounds (M00002)
  Pentose phosphate pathway (Pentose phosphate cycle) (M00004)
  PRPP biosynthesis, ribose-5P => PRPP (M00005)
  Pentose phosphate pathway, oxidative phase, glucose-6P => ribulose-5P (M00006)
  Glycolysis (Embden-Meyerhof pathway), glucose => pyruvate (M00001)
  Pentose phosphate pathway, non-oxidative phase, fructose-6P => ribose-5P (M00007)
  Entner-Doudoroff pathway, glucose-6P => glyceraldehyde-3P + pyruvate (M00008)
  Citrate cycle (TCA cycle, Krebs cycle) (M00009)
  Propanoyl-CoA metabolism, propanoyl-CoA => succinyl-CoA (M00741)
  Glycine cleavage system (M00621)
  Pyruvate oxidation, pyruvate => acetyl-CoA (M00307)
